Pseudomonas putida KT2440 merged with RP_model_1_4 (brsynth/rptools): seed:Purine conversions/AMP to ADP
Organism: Pseudomonas putida KT2440
27 reactions and 13 genes.

1. R28766662, EC 2.7.4.3
   AMP + ATP <=> 2 ADP  (cytoplasm)
   Genes: KAD_PSEPK
   Rhea 12973, 12974; KEGG R00127; MetaNetX MNXR95450

2. R40B289AD, EC 3.1.3.5
   H2O + XMP => xanthosine + phosphate  (periplasmic space)
   Genes: Q88N04_PSEPK
   Rhea 28530, 28531; KEGG R02719; MetaNetX MNXR102029

3. R432859D4, EC 3.1.3.5
   GMP + H2O => guanosine + phosphate  (periplasmic space)
   Genes: Q88N04_PSEPK
   Rhea 27714, 27715; KEGG R01227; MetaNetX MNXR100381

4. R4F682028, EC 3.1.3.5, 3.1.3.99
   IMP + H2O => inosine + phosphate  (periplasmic space)
   Genes: Q88N04_PSEPK
   Rhea 27718, 27719; KEGG R01126; MetaNetX MNXR102030

5. R815BFA1D, EC 2.7.4.12, 2.7.4.13, 2.7.4.8
   ATP + dGMP <=> dGDP + ADP  (cytoplasm)
   Genes: KGUA_PSEPK
   Rhea 12697, 12698; KEGG R02090; MetaNetX MNXR97320

6. R85F605B7, EC 3.1.3.5, 3.1.3.89
   H2O + dAMP => 2'-deoxyadenosine + phosphate  (periplasmic space)
   Genes: Q88N04_PSEPK
   Rhea 29371, 29372; KEGG R02088; MetaNetX MNXR102036

7. R896353BD, EC 4.3.2.2
   AMP + fumarate <=> N(6)-(1,2-dicarboxylatoethyl)-AMP(4-)  (cytoplasm)
   Genes: Q88FR7_PSEPK
   Rhea 16853, 16854; KEGG R01083; MetaNetX MNXR95493

8. R96A43781, EC 3.1.3.5, 3.1.3.89
   H2O + dGMP => 2'-deoxyguanosine + phosphate  (cytoplasm)
   Genes: SURE_PSEPK
   Rhea 29379, 29380; KEGG R01968; MetaNetX MNXR102038

9. R973F82C0, EC 3.5.4.4
   H(+) + H2O + adenosine => NH4(+) + inosine  (cytoplasm)
   Genes: ADE_PSEPK
   Rhea 24408, 24409; KEGG R01560; MetaNetX MNXR95432

10. RF9CBCBAA, EC 3.2.2.1, 3.2.2.2, 3.2.2.8
   H2O + inosine => hypoxanthine + D-ribose  (cytoplasm)
   Genes: Q88K32_PSEPK
   Rhea 16657, 16658; KEGG R01770; MetaNetX MNXR100844

11. R5714A26, EC 2.4.2.8
   hypoxanthine + 5-phospho-alpha-D-ribose 1-diphosphate => diphosphate + IMP  (cytoplasm)
   Genes: Q88PV1_PSEPK
   Rhea 17973, 17974; KEGG R01132; MetaNetX MNXR100752

12. R66288949, EC 1.1.1.205
   IMP + H2O + NAD(+) => H(+) + NADH + XMP  (cytoplasm)
   Genes: Q88P22_PSEPK
   Rhea 11708, 11709; KEGG R01130; MetaNetX MNXR100830

13. RE1876561, EC 6.3.5.2
   H2O + XMP + ATP + L-glutamine => 2 H(+) + diphosphate + GMP + AMP + L-glutamate  (cytoplasm)
   Genes: GUAA_PSEPK
   Rhea 11680, 11681; KEGG R01231; MetaNetX MNXR100384

14. R455A49C3, EC 2.7.4.8
   GMP + ATP <=> GDP + ADP  (cytoplasm)
   Genes: KGUA_PSEPK
   Rhea 20780, 20781; KEGG R00332; MetaNetX MNXR100144

15. RA22B3905, EC 3.1.3.5
   GMP + H2O => guanosine + phosphate  (cytoplasm)
   Genes: SURE_PSEPK
   Rhea 27714, 27715; KEGG R01227; MetaNetX MNXR100381

16. R8927361F, EC 3.2.2.1, 3.2.2.8
   H2O + guanosine => D-ribose + guanine  (cytoplasm)
   Genes: Q88K32_PSEPK
   Rhea 30771, 30772; KEGG R01677; MetaNetX MNXR100392

17. R36C11FB5, EC 2.4.2.22, 2.4.2.7, 2.4.2.8
   guanine + 5-phospho-alpha-D-ribose 1-diphosphate => diphosphate + GMP  (cytoplasm)
   Genes: Q88PV1_PSEPK
   Rhea 25424, 25425; KEGG R01229; MetaNetX MNXR100409

18. R77447400, EC 3.5.4.3
   H(+) + H2O + guanine => NH4(+) + xanthine  (cytoplasm)
   Genes: Q88F18_PSEPK
   Rhea 14665, 14666; KEGG R01676; MetaNetX MNXR100464

19. RE502D1FD, EC 3.1.3.5
   H2O + XMP => xanthosine + phosphate  (cytoplasm)
   Genes: SURE_PSEPK
   Rhea 28530, 28531; KEGG R02719; MetaNetX MNXR102029

20. R86A29F14, EC 3.2.2.1
   H2O + xanthosine => xanthine + D-ribose  (cytoplasm)
   Genes: Q88K32_PSEPK
   Rhea 27994, 27995; KEGG R02143; MetaNetX MNXR105245

21. R75E08CB8, EC 6.3.4.4
   IMP + L-aspartate + GTP => 2 H(+) + GDP + N(6)-(1,2-dicarboxylatoethyl)-AMP(4-) + phosphate  (cytoplasm)
   Genes: PURA_PSEPK
   Rhea 15753, 15754; KEGG R01135; MetaNetX MNXR95495

22. R8796A875, EC 3.1.3.5, 3.1.3.99
   IMP + H2O => inosine + phosphate  (cytoplasm)
   Genes: SURE_PSEPK
   Rhea 27718, 27719; KEGG R01126; MetaNetX MNXR102030

23. RC2D8CC50, EC 2.7.4.6
   ATP + GDP <=> GTP + ADP  (cytoplasm)
   Genes: NDK_PSEPK
   Rhea 27686, 27687; KEGG R00330; MetaNetX MNXR96119

24. RD1F58F26, EC 2.7.4.11, 2.7.4.13, 2.7.4.3
   dADP + ADP <=> ATP + dAMP  (cytoplasm)
   Genes: KAD_PSEPK
   Rhea 23100, 23101; KEGG R01547; MetaNetX MNXR96117

25. R797FEAF7, EC 3.1.3.5, 3.1.3.89
   H2O + dAMP => 2'-deoxyadenosine + phosphate  (cytoplasm)
   Genes: SURE_PSEPK
   Rhea 29371, 29372; KEGG R02088; MetaNetX MNXR102036

26. R4BA51054, EC 3.5.4.4
   H(+) + H2O + 2'-deoxyadenosine => NH4(+) + 2'-deoxyinosine  (cytoplasm)
   Genes: ADE_PSEPK
   Rhea 28190, 28191; KEGG R02556; MetaNetX MNXR97076

27. RF6B64CF0, EC 3.1.3.5, 3.1.3.89
   H2O + dGMP => 2'-deoxyguanosine + phosphate  (periplasmic space)
   Genes: Q88N04_PSEPK
   Rhea 29379, 29380; KEGG R01968; MetaNetX MNXR102038